1292.160 (emmamglass/Bacterial_Pathogens_GENRE_Database): Fluorobenzoate degradation
Organism: Staphylococcus warneri
9 reactions and 3 genes.
The model file names no subsystems; reactions are grouped by the subsystem or pathway that their identifiers have in BiGG, VMH, KEGG or MetaCyc, so a group may be only a fragment of its pathway.
Identifiers like llu:AKJ09_01258 are KEGG genes, often of other species, which seem to stand in for this genome's matching genes.

reaction | equation | compartment | EC | gene rule | PMID
5-fluoromuconolactone lactonohydrolase | 5-Fluoromuconolactone + H2O <=> F- + 2 H+ + Maleylacetate | cytosol | 3.1.1.45 | llu:AKJ09_01258 | -
4-fluoromuconolactone lactonohydrolase | 4-Fluoromuconolactone + H2O <=> 2 H+ + F- + Maleylacetate | cytosol | 3.1.1.45 | llu:AKJ09_01258 | -
4-fluorobenzoate,NADH:oxygen oxidoreductase (1,2-hydroxylating) | 4-Fluorobenzoate + NADH + O2 + H+ <=> 4-Fluorocyclohexadiene-cis,cis-1,2-diol-1-carboxylate + NAD | cytosol | 1.14.12.10 | dtm:BJL86_1203 | -
2-fluorobenzoate,NADH:oxygen oxidoreductase (1,2-hydroxylating) | 2-Fluorobenzoate + NADH + O2 + H+ <=> 2-Fluorocyclohexadiene-cis,cis-1,2-diol-1-carboxylate + NAD | cytosol | 1.14.12.10 | dtm:BJL86_1203 | -
3-fluorobenzoate,NADH:oxygen oxidoreductase (1,2-hydroxylating) | 3-Fluorobenzoate + NADH + O2 + H+ <=> 3-Fluorocyclohexadiene-cis,cis-1,2-diol-1-carboxylate + NAD | cytosol | 1.14.12.10 | dtm:BJL86_1203 | -
2-fluorobenzoate,NADH:oxygen oxidoreductase (1,2-hydroxylating) | NADH + O2 + H+ + 2-Fluorobenzoate <=> 6-Fluorocyclohexadiene-cis,cis-1,2-diol-1-carboxylate + NAD | cytosol | 1.14.12.10 | dtm:BJL86_1203 | -
3-fluorobenzoate,NADH:oxygen oxidoreductase (1,2-hydroxylating) | NADH + O2 + H+ + 3-Fluorobenzoate <=> 5-Fluorocyclohexadiene-cis,cis-1,2-diol-1-carboxylate + NAD | cytosol | 1.14.12.10 | dtm:BJL86_1203 | -
3-fluorocatechol:oxygen 1,2-oxidoreductase | 3-Fluorocatechol + O2 <=> 2-Fluoro-cis,cis-muconate + 2 H+ | cytosol | 1.13.11.1 | vin:AKJ08_1889 | -
4-fluorocatechol:oxygen 1,2-oxidoreductase | 4-Fluorocatechol + O2 <=> 3-Fluoro-cis,cis-muconate + 2 H+ | cytosol | 1.13.11.1 | vin:AKJ08_1889 | -